SRR9222511.asm1 (Gibbons-Lab/2021_microbiome_course_data): Valine, leucine and isoleucine degradation
Organism: an organism or community that the file does not name
8 reactions and 11 genes.
The model file names no subsystems; reactions are grouped by the subsystem or pathway that their identifiers have in BiGG, VMH, KEGG or MetaCyc, so a group may be only a fragment of its pathway.

- Trans-2-Methylbut-2-enoyl-CoA + H2O => (S)-3-Hydroxy-2-methylbutyryl-CoA in the cytosol. 2 Methylprop 2 enoyl CoA  2 Methylbut 2 enoyl CoA (EC 4.2.1.17), encoded by k141_2670_104.
- (S)-3-Hydroxy-2-methylbutyryl-CoA + NAD+ <=> 2-Methyl-3-acetoacetyl-CoA + H+ + NADH in the cytosol. 3 hydroxyacyl CoA dehydrogenase  2 Methylacetoacetyl CoA (EC 1.1.1.178, 1.1.1.35), encoded by k141_1377_60.
- 2-Methyl-3-acetoacetyl-CoA + CoA => Acetyl-CoA + Propanoyl-CoA in the cytosol. 2-Methylacetyl-CoA thiolase (EC 2.3.1.16, 2.3.1.9), no gene assigned.
- 3-Methylbut-2-enoyl-CoA + ATP + Bicarbonate => 3-Methylglutaconyl-CoA + ADP + H+ + Phosphate in the cytosol. Methylcrotonoyl-CoA carboxylase (EC 6.4.1.4), encoded by (k141_1030_44 and k141_95_2) or (k141_1994_28 and k141_1994_30).
- 3-Methylglutaconyl-CoA + H2O <=> Hydroxymethylglutaryl CoA in the cytosol. Methylglutaconyl-CoA hydratase (EC 4.2.1.18), no gene assigned.
- 4-Methyl-2-oxopentanoate + CoA + NAD+ <=> CO2 + Isovaleryl-CoA + NADH in the cytosol. 2-oxoisovalerate dehydrogenase (acylating; 4-methyl-2-oxopentaoate) (EC 1.2.1.25), encoded by (k141_2164_1 and k141_297_117) or (k141_297_117 and k141_297_118) or (k141_297_117 and k141_297_120) or (k141_297_118 and k141_297_120) or (k141_2164_1 and k141_297_117 and k141_297_118) or (k141_297_117 and k141_297_118 and k141_610_11).
- 3-Methyl-2-oxobutanoate + CoA + NAD+ => CO2 + Isobutyryl-CoA + NADH in the cytosol. 2-oxoisovalerate dehydrogenase (acylating; 3-methyl-2-oxobutanoate) (EC 1.2.1.25), encoded by (k141_2164_1 and k141_297_117) or (k141_297_117 and k141_297_118) or (k141_297_117 and k141_297_120) or (k141_297_118 and k141_297_120) or (k141_2164_1 and k141_297_117 and k141_297_118) or (k141_297_117 and k141_297_118 and k141_610_11).
- (S)-3-Methyl-2-oxopentanoate + CoA + NAD+ => 2-Methylbutanoyl-CoA + CO2 + NADH in the cytosol. 2-oxoisovalerate dehydrogenase (acylating; 3-methyl-2-oxopentanoate) (EC 1.2.1.25), encoded by (k141_2164_1 and k141_297_117) or (k141_297_117 and k141_297_118) or (k141_297_117 and k141_297_120) or (k141_297_118 and k141_297_120) or (k141_2164_1 and k141_297_117 and k141_297_118) or (k141_297_117 and k141_297_118 and k141_610_11).

Genes: k141_2670_104, k141_1377_60, k141_1030_44, k141_95_2, k141_1994_28, k141_1994_30, k141_2164_1, k141_297_117, k141_297_118, k141_297_120, k141_610_11